Glutamate metabolism in Bacteroides vulgatus ERR1203951
Subsystem of AGORA2 Bacteroides vulgatus ERR1203951, a genome-scale metabolic model of Bacteroides vulgatus ERR1203951, version 2.01. It holds 9 reactions and 13 genes.

1. glutamate racemase (GLUR), EC 5.1.1.3
   D-Glutamate <=> L-glutamate  (cytosol)
   Genes: ERR1203951.contigs.RAST.CDS.257
   MetaNetX MNXR31606

2. Glutamine Synthetase (GLNS), EC 6.3.1.2
   ATP + L-glutamate + Ammonium => ADP + L-glutamine + H+ + phosphate  (cytosol)
   Genes: (ERR1203951.contigs.RAST.CDS.3084 or ERR1203951.contigs.RAST.CDS.4549) or ERR1203951.contigs.RAST.CDS.364
   Rhea 16172; KEGG R00253; MetaNetX MNXR100024

3. glutaminase (GLUN), EC 1.4.1.13, 1.4.7.1, 3.5.1.2, 3.5.1.38, 4.3.3.6, 6.3.4.2, 6.3.5.2, 6.3.5.4, 6.3.5.5
   L-glutamine + H2O => L-glutamate + Ammonium  (cytosol)
   Genes: (ERR1203951.contigs.RAST.CDS.2961 or ERR1203951.contigs.RAST.CDS.436) or ERR1203951.contigs.RAST.CDS.3685
   Rhea 15892; KEGG R00256; MetaNetX MNXR100030

4. Glutamate Decarboxylase (GLUDC), EC 4.1.1.15
   L-glutamate + H+ => 4-Aminobutanoate + CO2  (cytosol)
   Genes: ERR1203951.contigs.RAST.CDS.2960
   Rhea 17788; KEGG R00261; MetaNetX MNXR95942

5. glutamate dehydrogenase (NAD) (GLUDxi), EC 1.4.1.4
   L-glutamate + H2O + NAD+ => 2-Oxoglutarate + H+ + NADH + Ammonium  (cytosol)
   Genes: ERR1203951.contigs.RAST.CDS.3476 or ERR1203951.contigs.RAST.CDS.3469
   MetaNetX MNXR82979

6. glutamate dehydrogenase (NADP) (GLUDy), EC 1.4.1.4
   L-glutamate + H2O + NADP+ <=> 2-Oxoglutarate + H+ + NADPH + Ammonium  (cytosol)
   Genes: ERR1203951.contigs.RAST.CDS.3469
   MetaNetX MNXR82980

7. L-Glutamate:NADP+ oxidoreductase (transaminating) (GLUOX), EC 1.4.1.13
   2 L-glutamate + NADP+ <=> 2-Oxoglutarate + L-glutamine + H+ + NADPH  (cytosol)
   Genes: ERR1203951.contigs.RAST.CDS.3090 and ERR1203951.contigs.RAST.CDS.3091
   MetaNetX MNXR31609

8. 1-pyrroline-5-carboxylate dehydrogenase (P5CD), EC 1.5.1.12
   1-Pyrroline-5-carboxylate + 2 H2O + NAD+ => L-glutamate + H+ + NADH  (cytosol)
   Genes: ERR1203951.contigs.RAST.CDS.4522
   MetaNetX MNXR69619

9. 1-pyrroline-5-carboxylate dehydrogenase (PUTA3), EC 1.5.1.12
   L-Glutamate 5-semialdehyde + H2O + NAD+ => L-glutamate + 2 H+ + NADH  (cytosol)
   Genes: ERR1203951.contigs.RAST.CDS.4522
   MetaNetX MNXR32297